Reactions with no subsystem in an organism or community that the file does not name
Subsystem of SRR9205817.asm1 (Gibbons-Lab/2021_microbiome_course_data), a genome-scale metabolic model of an organism or community that the file does not name. It holds 44 reactions and 32 genes.

1. Aryl alcohol dehydrogenase
   Nicotinamide adenine dinucleotide - reduced + Phenylacetaldehyde <=> Nicotinamide adenine dinucleotide + Phenylethyl alcohol  (cytosol)

2. Phosphoadenylyl selenate reductase  thioredoxin
   3'-Phosphoadenylylselenate + Reduced thioredoxin => 2 H+ + Adenosine 3',5'-bisphosphate + Selenite + Oxidized thioredoxin  (cytosol)
   Genes: k141_4_42 or k141_54_106

3. Phosphomethylpyrimidine synthase
   5-amino-1-(5-phospho-D-ribosyl)imidazole + S-Adenosyl-L-methionine => 4-Amino-2-methyl-5-phosphomethylpyrimidine + Carbon monoxide + 5'-Deoxyadenosine + Formate + H+ + L-Methionine  (cytosol)
   Genes: k141_143_149

4. 4-amino-5-hydroxymethyl-2-methylpyrimidine 5-phosphotransferase (ATP)
   4-Amino-2-methyl-5-phosphomethylpyrimidine + ATP => 2-Methyl-4-amino-5-hydroxymethylpyrimidine diphosphate + ADP + H+  (cytosol)

5. Biomass reaction
   0.000223 10-Formyltetrahydrofolate + 0.513689 L-Alanine + 0.000223 S-Adenosyl-L-methionine + 0.295792 L-Arginine + 0.241055 L-Asparagine + 0.241055 L-Aspartate + 54.1248 ATP + 0.005205 Calcium + 0.005205 Chloride + 0.000576 Coenzyme A + 0.0001 Co2+ + 0.133508 CTP + 0.000709 Copper + 0.09158 L-Cysteine + 0.026166 DATP + 0.027017 DCTP + 0.027017 DGTP + 0.026166 DTTP + 0.000223 Flavin adenine dinucleotide oxidized + 0.006715 Fe2+ + 0.007808 Iron (Fe3+) + 0.26316 L-Glutamine + 0.26316 L-Glutamate + 0.612638 Glycine + 0.215096 GTP + 48.6015 H2O + 0.094738 L-Histidine + 0.290529 L-Isoleucine + 0.195193 Potassium + 0.450531 L-Leucine + 0.343161 L-Lysine + 0.153686 L-Methionine + 0.008675 Magnesium + 0.000223 5,10-Methylenetetrahydrofolate + 0.000691 Manganese + 0.0001 Menaquinol 8 + 0.001831 Nicotinamide adenine dinucleotide + 0.000447 Nicotinamide adenine dinucleotide phosphate + 0.185265 L-Phenylalanine + 0.221055 L-Proline + 0.000223 Pyridoxal 5'-phosphate + 0.000223 Riboflavin C17H20N4O6 + 0.215792 L-Serine + 0.004338 Sulfate + 0.000223 5,6,7,8-Tetrahydrofolate + 0.000223 Thiamine diphosphate + 0.253687 L-Threonine + 0.056843 L-Tryptophan + 0.137896 L-Tyrosine + 0.1 Undecaprenyl-diphospho-N-acetylmuramoyl-(N-acetylglucosamine)-L-ala-D-glu-meso-2,6-diaminopimeloyl-D-ala-D-ala + 0.144104 UTP + 0.423162 L-Valine + 0.000341 Zinc => 53.95 ADP + 53.95 H+ + 53.9457 Phosphate + 0.773903 Diphosphate  (cytosol)

6. Anthranilate synthase (NH3)
   Chorismate + Ammonia => Anthranilate + H2O + Pyruvate  (cytosol)
   Genes: k141_110_58 and k141_110_59

7. Pyruvate acetaldehydetransferase (decarboxylating)
   2 H+ + Pyruvate + Thiamine diphosphate => 2-(alpha-Hydroxyethyl)thiamine diphosphate + CO2  (cytosol)
   Genes: k141_131_1 and k141_134_47

8. 2-aceto-2-hydroxybutanoate synthase
   2-(alpha-Hydroxyethyl)thiamine diphosphate + 2-Oxobutanoate => (S)-2-Aceto-2-hydroxybutanoate + H+ + Thiamine diphosphate  (cytosol)
   Genes: k141_131_1 and k141_134_47

9. PDC
   2-(alpha-Hydroxyethyl)thiamine diphosphate <=> Acetaldehyde + Thiamine diphosphate  (cytosol)

10. Acetolactate synthase
   2-(alpha-Hydroxyethyl)thiamine diphosphate + Pyruvate => (S)-2-Acetolactate + H+ + Thiamine diphosphate  (cytosol)
   Genes: k141_131_1 and k141_134_47

11. L-alanine dehydrogenase
   2 H+ + Nicotinamide adenine dinucleotide - reduced + Ammonia + Pyruvate => L-Alanine + H2O + Nicotinamide adenine dinucleotide  (cytosol)
   Genes: k141_133_87

12. L-aspartate oxidase (deaminating; oxaloacetate)
   L-Aspartate + H2O + O2 => Hydrogen peroxide + H+ + Ammonia + Oxaloacetate  (cytosol)
   Genes: k141_82_16

13. Catalase  periplasm
   2 Hydrogen peroxide => 2 H2O + O2  (periplasm)
   Genes: k141_99_10

14. CTP synthase (NH3)
   ATP + Ammonia + UTP => ADP + CTP + H+ + Phosphate  (cytosol)
   Genes: k141_84_3

15. FGFT
   N2-Formyl-N1-(5-phospho-D-ribosyl)glycinamide + 2 H+ + 5,6,7,8-Tetrahydrofolate => N1-(5-Phospho-D-ribosyl)glycinamide + H2O + 5,10-Methenyltetrahydrofolate  (cytosol)
   Genes: k141_130_60 or k141_14_31

16. Flavodoxin reductase (NADPH), EC 1.19.1.1
   Flavodoxin (oxidized) - obsolete + H+ + Nicotinamide adenine dinucleotide phosphate - reduced => Flavodoxin (reduced) - obsolete + Nicotinamide adenine dinucleotide phosphate  (cytosol)
   Genes: k141_101_23 or k141_110_74

17. Aldose 1 epimerase
   D-Galactose <=> Alpha D galactose  (cytosol)
   Genes: k141_117_16

18. Galactokinase
   Alpha D galactose + ATP => ADP + Alpha-D-Galactose 1-phosphate + H+  (cytosol)
   Genes: k141_116_19

19. Glutamine synthetase
   ATP + L-Glutamate + Ammonia => ADP + L-Glutamine + Phosphate  (cytosol)
   Genes: k141_43_60 or k141_73_80

20. Glutamyl tRNA synthetase
   ATP + L-Glutamate + TRNA (Glu) => AMP + L-Glutamyl-tRNA(Glu) + Diphosphate  (cytosol)
   Genes: k141_53_47

21. Glutaredoxin reductase, EC 1.8.4.2
   Glutaredoxin (oxidized) + 2 Reduced glutathione => Glutaredoxin (reduced) + Oxidized glutathione  (cytosol)

22. Histidinol dehydrogenase
   L-Histidinol + Nicotinamide adenine dinucleotide => 2 H+ + L-Histidinal + Nicotinamide adenine dinucleotide - reduced  (cytosol)
   Genes: k141_48_13

23. Histidinal dehydrogenase
   H2O + L-Histidinal + Nicotinamide adenine dinucleotide => H+ + L-Histidine + Nicotinamide adenine dinucleotide - reduced  (cytosol)
   Genes: k141_48_13

24. 2C-methyl-D-erythritol 2,4 cyclodiphosphate dehydratase (FRDX)
   2-C-methyl-D-erythritol 2,4-cyclodiphosphate + 2 Reduced ferredoxin + H+ => 2 Oxidized ferredoxin + 1-hydroxy-2-methyl-2-(E)-butenyl 4-diphosphate + H2O  (cytosol)
   Genes: k141_90_34

25. NADH peroxidase, EC 1.11.1.1
   Hydrogen peroxide + H+ + Nicotinamide adenine dinucleotide - reduced => 2 H2O + Nicotinamide adenine dinucleotide  (cytosol)
   Genes: k141_148_9 or (k141_99_22 and k141_99_23)

26. NADH oxidase, EC 1.6.3.1, 1.6.3.3
   H+ + Nicotinamide adenine dinucleotide - reduced + O2 => Hydrogen peroxide + Nicotinamide adenine dinucleotide  (cytosol)
   Genes: k141_148_9

27. Naphthoate synthase a
   H+ + O-Succinylbenzoyl-CoA => 1,4-Dihydroxy-2-naphthoyl-CoA + H2O  (cytosol)
   Genes: k141_113_22

28. Naphthoate synthase b
   1,4-Dihydroxy-2-naphthoyl-CoA + H2O => Coenzyme A + 1,4-Dihydroxy-2-naphthoate + H+  (cytosol)

29. Pyrodoxine-5-phosphate synthase a
   Nicotinamide adenine dinucleotide + O-Phospho-4-hydroxy-L-threonine => 2-Amino-3-oxo-4-phosphonooxybutyrate + H+ + Nicotinamide adenine dinucleotide - reduced  (cytosol)
   Genes: k141_43_98

30. Pyrodoxine-5-phosphate synthase b
   2-Amino-3-oxo-4-phosphonooxybutyrate + H+ => 3-Amino-2-oxopropyl phosphate + CO2  (cytosol)

31. Pyrodoxine-5-phosphate synthase c
   3-Amino-2-oxopropyl phosphate + 1-deoxy-D-xylulose 5-phosphate <=> 2 H2O + H+ + Pyridoxine 5'-phosphate + Phosphate  (cytosol)
   Genes: k141_68_2

32. Tryptophan synthase
   C'-(3-Indolyl)-glycerol 3-phosphate => Glyceraldehyde 3-phosphate + Indole  (cytosol)
   Genes: k141_110_57 and k141_110_63

33. Tryptophan synthase
   Indole + L-Serine <=> H2O + L-Tryptophan  (cytosol)
   Genes: k141_110_57 and k141_110_63

34. Aromatic amino acid aminotransferase phenylalanine
   Indolepyruvate + L-Phenylalanine <=> Phenylpyruvate + L-Tryptophan  (cytosol)
   Genes: k141_148_26

35. Aromatic amino acid aminotransferase phenylalanine
   4-Methyl-2-oxopentanoate + L-Phenylalanine <=> L-Leucine + Phenylpyruvate  (cytosol)
   Genes: k141_148_26

36. Aromatic amino acid aminotransferase tryptophan
   4-Methyl-2-oxopentanoate + L-Tryptophan <=> Indolepyruvate + L-Leucine  (cytosol)
   Genes: k141_148_26

37. Aromatic amino acid aminotransferase tryptophan
   (S)-3-Methyl-2-oxopentanoate + L-Tryptophan <=> L-Isoleucine + Indolepyruvate  (cytosol)
   Genes: k141_148_26

38. Aromatic amino acid aminotransferase phenylalanine
   (S)-3-Methyl-2-oxopentanoate + L-Phenylalanine <=> L-Isoleucine + Phenylpyruvate  (cytosol)
   Genes: k141_148_26

39. Aromatic amino acid aminotransferase tyrosine
   (S)-3-Methyl-2-oxopentanoate + L-Tyrosine <=> 3-(4-Hydroxyphenyl)pyruvate + L-Isoleucine  (cytosol)
   Genes: k141_148_26

40. Aromatic amino acid aminotransferase tyrosine
   4-Methyl-2-oxopentanoate + L-Tyrosine <=> 3-(4-Hydroxyphenyl)pyruvate + L-Leucine  (cytosol)
   Genes: k141_148_26

41. Aromatic amino acid aminotransferase tyrosine
   Phenylpyruvate + L-Tyrosine <=> 3-(4-Hydroxyphenyl)pyruvate + L-Phenylalanine  (cytosol)
   Genes: k141_148_26

42. Aromatic amino acid aminotransferase tyrosine
   Indolepyruvate + L-Tyrosine <=> 3-(4-Hydroxyphenyl)pyruvate + L-Tryptophan  (cytosol)
   Genes: k141_148_26

43. Glycine oxidoreductase (NADH)
   Glyoxylate + 2 H+ + Nicotinamide adenine dinucleotide - reduced + Ammonia => Glycine + H2O + Nicotinamide adenine dinucleotide  (cytosol)
   Genes: k141_133_87

44. Glycine oxidase
   Glycine + H2O + O2 => Glyoxylate + Hydrogen peroxide + H+ + Ammonia  (cytosol)
   Genes: k141_143_148